Exchange and demand reactions in Homo sapiens (part 2 of 2)
Subsystem of Generic genome-scale metabolic model of Homo sapiens (vttresearch/Comp2GPR), a genome-scale metabolic model of Homo sapiens. It holds 1658 reactions.

Boundary reactions, extracellular, both ways: Glycyl-Valyl-Histidine; Histidyl-Arginyl-Cysteine; Histidyl-Arginyl-Serine; Histidyl-Aspartate; Histidyl-Cystyl-Cysteine; Histidyl-Glutaminyl-Alanine; Histidyl-Glutamate; Histidyl-Glutamyl-Glutamine; Histidyl-Lysyl-Lysine; Histidyl-Histidyl-Lysine; Histidyl-Lysyl-Alanine; Histidyl-Lysyl-Glutamate; Histidyl-Lysyl-Isoleucine; Histidyl-Lysyl-Threonine; Histidyl-Lysyl-Valine; Histidyl-Methionine; Histidyl-Methionyl-Glutamine; Histidyl-Phenylalanyl-Arginine; Histidyl-Prolyl-Lysine; Histidyl-Tryptophanyl-Histidine; Isoleucyl-Arginyl-Isoleucine; Isoleucyl-Asparaginyl-Histidine; Isolecyl-Aspartate; Isolecyl-Glutaminyl-Glutamate; Isolecyl-Glycyl-Arginine; Isolecyl-Prolyl-Lysine; Isolecyl-Seryl-Arginine; Isolecyl-Tryptophanyl-Tyrosine; Leucyl-Alanyl-Arginine; Leucyl-Asparaginyl-Aspartate; Leucyl-Aspartyl-Lysine; Leucyl-Leucyl-Tryptophan; Leucyl-Proline; Leucyl-Prolyl-Arginine; Leucyl-Seryl-Tryptophan; Leucyl-Tryptophan; Leucyl-Tryptophanyl-Arginine; Leucyl-Tyrosyl-Tyrosine; Leucyl-Valine; Lysyl-Arginyl-Leucine; Lysyl-Cysteinyl-Histidine; Lysyl-Glutaminyl-Phenylalanine; Lysyl-Glutamyl-Glutamate; Lysyl-Lysyl-Lysine; Lysyl-Phenylalanyl-Isoleucine; Lysyl-Tryptophanyl-Arginine; Lysyl-Tyrosyl-Isoleucine; Lysyl-Valyl-Phenylalanine; Lysyl-Valyl-Tryptophan; Methionyl-Arginyl-Leucine; Methionyl-Asparaginyl-Tyrosine; Methionyl-Glutaminyl-Tyrosine; Methionyl-Glycyl-Arginine; Methionyl-Histidyl-Lysine; Methionyl-Methionyl-Isoleucine; Methionyl-Phenylalanyl-Arginine; Methionyl-Tryptophanyl-Phenylalanine; Phenylalanyl-Asparaginyl-Methionine; Phenylalanyl-Aspartate; Phenylalanyl-Glutaminyl-Phenylalanine; Phenylalanyl-Leucine; Phenylalanyl-Leucyl-Aspartate; Phenylalanyl-Leucyl-Histidine; Phenylalanyl-Lysyl-Alanine; Phenylalanyl-Lysyl-Proline; Phenylalanyl-Phenylalanine; Phenylalanyl-Phenylalaninyl-Asparagine; Phenylalanyl-Phenylalaninyl-Threonine; Phenylalanyl-Prolyl-Arginine; Phenylalanyl-Seryl-Tryptophan; Phenylalanyl-Threonyl-Lysine; Phenylalanyl-Tryptophanyl-Leucine; Phenylalanyl-Tyrosine; Phenylalanyl-Tyrosinyl-Glutamine; Phenylalanyl-Tyrosinyl-Lysine; Prolyl-Arginyl-Aspartate; Prolyl-Arginyl-Cysteine; Prolyl-Asparaginyl-Cysteine; Prolyl-Cysteine; Prolyl-Glutaminyl-Proline; Prolyl-Glutamatsyl-Lysine; Prolyl-Histidine; Prolyl-Histidyl-Tyrosine; Prolyl-Leucyl-Arginine; Prolyl-Lysyl-Proline; Prolyl-Phenylalanine; Prolyl-Prolyl-Arginine; Prolyl-Prolyl-Proline; Prolyl-Tryptophanyl-Lysine; Prolyl-Tryptophanyl-Threonine; Prolyl-Valyl-Glutamine; Seryl-Arginyl-Alanine; Seryl-Arginyl-Tryptophan; Seryl-Cysteinyl-Arginine; Seryl-Glycyl-Glutamate; Seryl-Lysyl-Histidine; Seryl-Phenylalanyl-Lysine; Seryl-Tryptophanyl-Histidine; Threonyl-Arginyl-Tyrosine; Threonyl-Asparaginyl-Tyrosine; Threonyl-Glutaminyl-Glutamate; Threonyl-Glutaminyl-Tyrosine; Threonyl-Histidinyl-Histidine; Threonyl-Isoleucyl-Arginine; Threonyl-Methionyl-Arginine; Threonyl-Phenylalanyl-Arginine; Threonyl-Seryl-Arginine; Threonyl-Threonyl-Arginine; Threonyl-Tyrosyl-Methionine; Tryptophanyl-Alanyl-Proline; Tryptophanyl-Arginyl-Alanine; Tryptophanyl-Aspartyl-Aspartate; Tryptophanyl-Glutaminyl-Glutamine; Tryptophanyl-Glutamyl-Glycine; Tryptophanyl-Glutamyl-Leucine; Tryptophanyl-Glutamyl-Proline; Tryptophanyl-Glutamyl-Tyrosine; Tryptophanyl-Glycyl-Leucine; Tryptophanyl-Glycyl-Phenylalanine; Tryptophanyl-Glycyl-Valine; Tryptophanyl-Histidyl-Methionine; Tryptophanyl-Isoleucyl-Lysine; Tryptophanyl-Isoleucyl-Tryptophan; Tryptophanyl-Leucyl-Valine; Tryptophanyl-Lysine; Tryptophanyl-Methionyl-Arginine; Tryptophanyl-Methionyl-Valine; Tryptophanyl-Phenylalanine; Tryptophanyl-Prolyl-Glycine; Tryptophanyl-Prolyl-Leucine; Tryptophanyl-Prolyl-Valine; Tryptophanyl-Seryl-Tyrosine; Tryptophanyl-Threonyl-Glutamate; Tryptophanyl-Threonyl-Isoleucine; Tryptophanyl-Threonyl-Tyrosine; Tryptophanyl-Tyrosyl-Glutamine; Tryptophanyl-Tyrosyl-Tyrosine; Tryptophanyl-Valyl-Aspartate; Tyrosyl-Alanine; Tyrosyl-Alaninyl-Phenylalanine; Tyrosyl-Arginyl-Glutamate; Tyrosyl-Arginyl-Serine; Tyrosyl-Aspartyl-Arginine; Tyrosyl-Cysteinyl-Glycine; Tyrosyl-Cysteinyl-Threonine; Tyrosyl-Glutamate; Tyrosyl-Leucyl-Arginine; Tyrosyl-Phenylalanyl-Tyrosine; Tyrosyl-Threonine; Tyrosyl-Tryptophanyl-Phenylalanine.
Boundary reactions, extracellular, both ways: Tyrosyl-Tyrosine; Tyrosyl-Valyl-Methionine; Valyl-Arginyl-Glycine; Valyl-Histidyl-Asparagine; Valyl-Leucyl-Phenylalanine; Valyl-Lysyl-Tyrosine; Valyl-Phenylalanyl-Arginine; Valyl-Prolyl-Tryptophan; Valyl-Seryl-Arginine; Valyl-Tryptophanyl-Phenylalanine; Valyl-Tryptophanyl-Valine; Valyl-Valine; Tryptophanyl-Glycyl-Aspartate; SM pool; L-Homocystine; core 4; F1alpha; D-Galactosamine; glcnac-alpha-1,4-core 1; Menaquinone-10; Menaquinone-11; Menaquinone-7; Menaquinone-9; de-Fuc form of PA6 (wo peptide linkage); lipoamide; N-acetylgalactosamine; N-acetylneuraminate; creatine-phosphate; cis-aconitate; azelaic acid; phosphatidate-LD-TAG pool; O-methylhippurate; glycogenin G4G4; 3alpha,7alpha-dihydroxy-5beta-cholestanate; 3alpha,7alpha,12alpha-trihydroxy-5beta-cholestanate; 5beta-cholestane-3alpha,7alpha,26-triol; 7alpha-hydroxycholest-4-en-3-one; 7alpha,12alpha-dihydroxycholest-4-en-3-one; 7-Ketolithocholate; 2-oxobutyrate; Glutarate; D-gluconic acid; fumarate; Glycylleucine; Glycyl-Phenylalanine; Glycylproline; malate; PPi; indoleacetate; NH4+; galactitol; D-glucarate; glucuronate; maltohexaose; putrescine; spermidine; xanthine; 4-hydroxybenzoate; 3,4-dihydroxyphenylacetate; Menaquinone-8; Indole; Methanethiol; phenylpyruvate; tyramine; 2-hydroxyphenylacetate; lanosterol; vanillylmandelate; glyoxalate; 2-methylbutyrylglycine; 3-methylcrotonoylglycine; isovalerylglycine; N-Acetyl-Tyrosine; Succinylacetone; Vanil-Lactate; N-Acetylvanilalanine; 2-Hydroxy-3-Methyl-Valerate; 2-Hydroxy-Isovalerate; 2-Methyl-3-Hydroxy-Butyrate; 2-Methyl-3-Hydroxy-Valerate; 3-Hydroxy-3-Methyl-Glutarate; 3-Methyl-Glutaconate; 3-Methyl-Glutarate; Propionyl-Glycine; Mevalonate-Lactone; Tiglyl Glycine; 3-Hydroxy-Glutarate; Glutaconate; 3-hydroxyisovaleric acid; 3-Hydroxy-Adipate; 3-hydroxy-sebacic acid; 3-hydoxy-suberic acid; 5-hydroxyhexanoic acid; 7-Hydroxy-Octanoate; ethylmalonic acid; Hexanoyl-Glycine; Methyl-Succinate; Suberyl-Glycine; 4-Hydroxy-Butyrate; 2-Hydroxy-Isocaproate; 2-Hydroxy-Glutarate; 7Z,10Z-hexadecadienoic acid; (Z,Z,Z)-7,10,13-hexadecatrienoic acid; trans-delta-2-heptadecanoic acid; trans,cis,cis-2,11,14-eicosatrienoic acid; 5,8,11,14,17-eicosapentenoic acid; isobutyrylglycine; N-acetyl-L-cysteine; 4-coumarate; succinate semialdehyde; 15(R)-HEPE; ecgonine-methyl ester; 12-hydroxy-arachidonate; 18-hydroxy-arachidonate; squalene; 5-guanidino-2-oxopentanoate; 4-androstene-3,17-dione; dehydroepiandrosterone; 16alpha-hydroxydehydroepiandrosterone; 5alpha-androstane-3,17-dione; 5alpha-androstane-3alpha,17beta-diol; estrone; 2-hydroxyestrone; 2-hydroxyestradiol-17beta; 2-methoxyestrone; 2-methoxyestradiol-17beta; 21-hydroxyallopregnanolone; 11-deoxycortisol; 11-deoxycorticosterone; pregnenolone; allopregnanolone; 17alpha-hydroxyprogesterone; 17alpha-hydroxypregnenolone; 5alpha-pregnane-3,20-dione; cholesterol-ester-palm; pregnenolone sulfate; 17alpha-hydroxypregnenolone sulfate; 24-hydroxycholesterol; 26-hydroxycholesterol; 25-hydroxycholesterol; desmosterol; cholesterol-sulfate; 3-iodo-L-tyrosine; 3,5-diiodo-L-tyrosine; 13-cis-retinoate; 9-cis-retinoate; 2,5-dihydroxybenzoate; 3,4-dihydroxymandelate; formyl-N-acetyl-5-methoxykynurenamine; peroxynitrite; (18R)-HEPE.
Boundary reactions, extracellular, both ways: 5(S)-HEPE; 5,15-DiHETE; 15-deoxy-prostaglandin J2; 11-dehydro-thromboxane B2; 4-hydroxy-2-nonenal; homocysteine-thiolactone; gamma-glutamyl-cysteine; N8-acetylspermidine; 5-methoxytryptophol; melatonin; 6-hydroxymelatonin; tryptamine; picolinic acid; N-methylsalsolinol; salsolinol; uroporphyrin I; N-methylhistamine; porphobilinogen; 1,3-diaminopropane; methylamine; propane-1,2-diol; S-adenosylmethioninamine; L-xylulose; D-xylulose; malonic-dialdehyde; sphingosine; hexadecenoylcarnitine(9); imidazole-4-acetate; 5-hydroxytryptophol; 5,10-methylene-THF; protoporphyrin; aminoacetone; quinonoid dihydrobiopterin; sphinganine; selenomethionine; N1-acetylspermidine; calcitriol; (2S)-pristanic acid; 12,13-hydroxyoctadec-9(z)-enoate; 9,10-hydroxyoctadec-12(Z)-enoate; fructose-1,6-bisphosphate; cocaine; 5-amino-2-oxopentanoic acid; Very Low Density Lipoprotein; Intermediate Density Lipoprotein; Low Density Lipoprotein; High Density Lipoprotein; apoB100; apoC1; apoC2; apoC3; apoE; Dopamine 4-O-Sulphate; Dopamine-4-O-Glucuronide; Dopamine-3-O-Glucuronide; 4-S-Glutathionyl-5,6-Dihydroxyindoline; 5-S-Cysteinyldopamine; 5-S-glutathionyl-dopamine; 6,7-dihydroxy-1,2,3,4-tetrahydroisoquinoline; 1,2-dehydrosalsolinol; GD3; glucosylceramide pool; GM3; CMP-N-acetylneuraminate; GD2; GD1a; 3,4-Dihydroxyphenylethanol; PI pool; 12(S)-HHT; 5-S-glutathionyl-L-dopa; 5-S-Cysteinylglycine Dopa; 5-S-cysteinyldopa; Galactosyl Glucosyl Ceramide; GA1; GM1alpha; GM2alpha; Ganglioside Gm1; GM1b; GD1b; GT1b; NADH; 12-dehydrocholic acid; 3-dehydrochenodeoxycholic acid; 3-dehydrocholic acid; 3-dehydro-Deoxycholate; 3-dehydro-Lithocholate; 7-dehydrochenodeoxycholic acid; 7-dehydrocholic acid; Cholic acid-24glucuronide, CA-24G; Cholic acid 3-sulfate; Chenodeoxycholic acid-24glucuronide, CDCA-24G; Chenodeoxycholic acid-3glucuronide, CDCA-3G; Coprostanol; Deoxycholic acid-24glucuronide, CDA-24G; Deoxycholic acid-3glucuronide, CDA-3G; Deoxycholic acid 3-sulfate; Glycocholic acid 3-sulfate; Glycochenodeoxycholic acid 3-sulfate; Glycodeoxycholic acid 3-sulfate; Glycoursodeoxycholic acid 3-sulfate; Hyocholic acid-24glucuronide, HCA-24G; Hyocholic acid-6glucuronide, HCA-6G; Hyodeoxycholic acid-24glucuronide, HDCA-24G; Hyodeoxycholic acid-6glucuronide, HDCA-6G; hyocholic acid; isochenodeoxycholic acid; isocholic acid; Lithocholic acid-24glucuronide, CDCA-24G; Lithocholic acid-3glucuronide, CDCA-3G; Lithocholic acid 3-sulfate; Taurocholic acid 3-sulfate; Taurochenodeoxycholic acid 3-sulfate; Taurodeoxycholic acid 3-sulfate; taurohyocholic acid; Tauroursodeoxycholic acid 3-sulfate; ursocholic acid; Ursodeoxycholic acid 3-sulfate; 12-HT or M-VI, 12-hydroxy tacrolimus; 13,31-O-Didesmethyl-tacrolimus; 13-O-desmethyl tacrolimus, 13-DMT or M-I; 1,4-Dihydroxy-midazolam; 13,15-O-didesmethyl tacrolimus; 15,31-O-Didesmethyl-tacrolimus; 15-DMT or M-III, 15-O-desmethyl tacrolimus; 1-hydroxy S-ibuprofen; 1-hydroxy S-ibuprofen-glucuronide; 1'-OH-midazolam-glucuronide; 1'-OH-midazolam; 2-hydroxy-atorvastatin-acid / ortho-hydroxy-atorvastatin acid; 2-hydroxy-atorvastatin-acyl-glucuronide; 2-hydroxy-atorvastatin-lactone / ortho-hydroxy-atorvastatin lactone; 2-hydroxy-atorvastatin-lactone-glucuronide; 2-hydroxy-R-ibuprofen; 2-hydroxy-S-ibuprofen; 2-hydroxy S-ibuprofen-glucuronide; 31-DMT or M-II, 31-O-desmethyl tacrolimus; 3'-alpha,5'beta-dihydroxy-pravastatin / 3'-alpha5'beta6'beta-trihydroxy pravastatin; 3',5'-dihydrodiol-simvastatin-lactone form; 3-hydroxy R-ibuprofen; 3-hydroxy S-ibuprofen; 3-hydroxy S-ibuprofen-glucuronide; 3''-hydroxy-lovastatin acid form; 3'-S-hydroxy-pravastatin; 3'-S-hydroxy-pravastatin-tetranor; 3'-hydroxy-simvastatin-acid form; 3-alpha-iso-pravastatin; 3-hydroxy-acetaminophen; 4-beta-OH-gliclazide; 4-hydroxy-atorvastatin-acid / para-hydroxy-atorvastatin acid; 4-hydroxy-atorvastatin-lactone / para-hydroxy-atorvastatin lactone.
Boundary reactions, extracellular, both ways: 4-OH-midazolam-glucuronide; 4-OH-midazolam; 3-keto-5,6,-dihydroxy-pravastatin; 5,6-epoxy-3-alpha-iso-pravastatin; 5-hydroxy-fluvastatin; 5-hydroxy-fluvastatin-glucuronide; 6-alpha-OH-gliclazide; 6-beta-OH-gliclazide; 6-beta-OH-gliclazide-glucuronide; 6'-beta-carboxy-simvastatin-acid form; 6-epipravastatin; 6'-beta-hydroxy-lovastatin lactone form; 6'-beta-hydroxy-methyl-simvastatin-acid form; 6'-beta-hydroxy simvastatin acid; 6'-exomethylene-lovastatin-acid form; 6'-exomethylene-lovastatin lactone form; 6-hydroxy-fluvastatin; 6-hydroxy-fluvastatin-glucuronide; 7-alpha-OH-gliclazide; 7-beta-OH-gliclazide; 7-beta-OH-gliclazide-glucuronide; 7-hydroxy-3-alpha-iso-pravastatin; acetaminophen/paracetamol; Acetaminophen glucuronide; acetaminophen-glutathione-conjugate; allopurinol; AM19 (cyclosporine); AM1A4N (cyclosporine); AM1Ac (cyclosporine); AM1A (cyclosporine); AM1AL (cyclosporine); AM1c4N9 (cyclosporine); AM1c9 (cyclosporine); AM1c (cyclosporine); AM1c-glucuronide (cyclosporine); AM1 (cyclosporine); AM4N9 (cyclosporine); AM4N (cyclosporine); AM9 (cyclosporine); atorvastatin-acid; atorvastatin-lactone; R-carboxy ibuprofen; S-carboxy ibuprofen; S-carboxy ibuprofen glucuronide; carboxy-gliclazide; cerivastatin; cerivastatin-M1; cerivastatin-M23; cerivastatin-M24; cyclosporine; cyclosporine-sulphate; cysteine-conjugate-acetaminophen; deoxy-fluvastatin-dinor; N-desisopropyl-fluvastatin; dehydro-gliclazide; desacyl dehydro-pravastatin; 31-O-Desmethyl,19-Hydroxy,37, 39-Epoxy-tacrolimus; fluvastatin; des-isopropyl-dihydro-fluvastatin-tetranor; des-isopropyl-dihydro-fluvastatin-tetranor-glucuronide; glucuronide-conjugate of 3-methoxy-acetaminophen; Gliclazide; glucuronide-thiomethyl-acetaminophen conjugate; ibuprofen-R; ibuprofen-S; ibuprofen acyl glucuronide; 3'-hydroxy-iso-delta-4',5'-hydroxy acid form of lovastatin; Losartan-E3174/ losartan-M6; Losartan; Losartan-N1-glucuronide; Losartan-M1; Losartan-M2; Losartan-M4 (glucuronide derivative); Losartan-M5; Losartan-N2-glucuronide / Losartan-M7; lovastatin lactone form; Midazolam; Midazolam-glucuronide; acetaminophen-mercapturate-conjugate/N-acetyl-cysteine-acetaminophen; Methyl-hydroxy-gliclazide; N-desmethyl-rosuvastatin; acid metabolite of nifedipine; lactone form of nifedipine; Nitropyridine metabolite of nifedipine; hydroxy metabolite of nifedipine; oxypurinol; oxypurinol-1-riboside; oxypurinol-7-riboside; des-isoproylpropionic-acid-fluvastatin; pitavastatin; pitavastatin-lactone; pitavastatin-M3; pravastatin; pravastatin glucuronide; rosuvastatin; rosuvastatin-5S-lactone; sulphate-conjugate-3-methoxy-acetaminophen; simvastatin lactone form; simvastatin dihydroxy acid form; sulphate-conjugate of thiomethyl-acetaminophen; sulphate-conjugate-acetaminophen; Tacrolimus; taurine conjugate of S-ibuprofen; threo-isomer of fluvastain; trans-lactone-fluvastatin; Torasemide; Torasemide-M1; Torasemide-M3; Torasemide-M5; triol metabolite of pravastatin; thiomethyl-sulphoxide-acetaminophen-glucuronide; thiomethyl-sulphoxide-acetaminophen-sulphate; lovastatin-hydroxyacid form; pitavastatin-M13; 1-alpha,25-dihydroxyvitamin D2; 2-arachidonoylglycerol; TAG-chylomicron pool; 1,2-diacylglycerol-chylomicron pool; fatty acid-chylomicron pool; 1-acylglycerol-chylomicron pool; 1,2-diacylglycerol-VLDL pool; fatty acid-VLDL pool; 1-acylglycerol-VLDL pool; fatty acid-uptake pool; (10Z)-heptadecenoic acid; (11Z,14Z)-eicosadienoic acid; (11Z,14Z,17Z)-eicosatrienoic acid; (13Z)-eicosenoic acid; (13Z)-octadecenoic acid; (13Z,16Z)-docosadienoic acid; (7Z)-octadecenoic acid; (7Z)-tetradecenoic acid; 10,13,16,19-docosatetraenoic acid; 10,13,16-docosatriynoic acid; 12,15,18,21-tetracosatetraenoic acid; 13,16,19-docosatrienoic acid; 7-palmitoleic acid; 8,11-eicosadienoic acid; 9-eicosenoic acid; 9-heptadecylenic acid; cis-cetoleic acid; heneicosanoic acid; mead acid; nonadecylic acid; physeteric acid; tricosanoic acid; tridecylic acid; ximenic acid; bile-PC pool; retinyl palmitate.
Boundary reactions, extracellular, both ways: Li+; guanidine; metformin; quinidine; Mg2+; Cu2+; cimetidine; (2R)-pristanic acid.